Organism: Saccharomyces cerevisiae
Category: Metabolite Pathway / Metabolic

Description:
The biosynthesis of cardiolipin (CL) begins in the endoplasmic reticulum. Glycerone phosphate interacts with an NADPH resulting in the release of NADP and glycerol 3-phosphate. Glycerol 3-phosphate reacts with glycerol-3-phosphate O-acyltransferase resulting in the release of 1-acyl-sn-glycerol 3-phosphate (lysophosphatidic acid or LysoPA). The resulting compound reacts with an acyl-CoA via lysophosphatidate acyltransferase, resulting in the release of a phosphatidic acid (PA or 1,2-diacyl-sn-glycerol 3-phosphate). Phosphatidic acid is transported to the mitochondrial outer membrane. Once in, it gets transported into the mitochondrial inner membrane. The phosphatidic acid reacts with cytidine triphosphate through a phosphatidate cytidyltransferase resulting in the release of a CDP-diacylglycerol (CDP-DG). The resulting compound reacts with a glycerol 3-phosphate through a CDP-diacylglycerol-glycerol-3-phosphate 3-phosphatidyltransferase resulting in the release of cytidine monophosphate and phosphatidylglycerophosphate (PGP). PGP reacts with phosphatidylglycerophosphatase GEP4 resulting in the release of phosphatidylglycerol (PG). PG reacts with a CDP-DG through a cardiolipin synthase resulting in the release of CL and cytidine monophosphate. Cardiolipin remodelling begins with the removal of an acyl chain to form 1-monolysocardiolipin (1-MLCL) via the lipase Cld1p. This is followed by the enzyme Taz1p transferring an acyl chain from a phospholipid (e.g. phosphatidylcholine) to reform cardiolipin.

Reactions:
1. Hydrogen Ion + Glycerone phosphate + NADPH => NADP + Glycerol 3-phosphate
2. (2E)-Hexadecenoyl-CoA + Glycerol 3-phosphate => Coenzyme A + 1-palmitoylglycerol 3-phosphate; catalysed by Glycerol-3-phosphate O-acyltransferase (GPT2, SCT1)
3. Palmityl-CoA + 1-palmitoylglycerol 3-phosphate => Coenzyme A + PA(14:1(11Z)/15:0); catalysed by oleoyl-CoA: lysophosphatidate acyltransferase (LOA1, ALE1, TGL4, SLC1, TGL5)
4. Transport: PA(14:1(11Z)/15:0) [Mitochondrial Outer Membrane] => PA(14:1(11Z)/15:0) [Inner Membrane]; transporter: Ups1/Mdm35p heterodimer (UPS1, MDM35)
5. Transport: PA(14:1(11Z)/15:0) [Endoplasmic Reticulum] => PA(14:1(11Z)/15:0) [Mitochondrial Outer Membrane]; transporter: ERMES COMPLEX (MMM1, MDM12, MDM10, MDM34)
6. Cytidine triphosphate + Hydrogen Ion + PA(14:1(11Z)/15:0) => CDP-DG(14:1(11Z)/15:0) + Pyrophosphate; catalysed by Phosphatidate cytidylyltransferase (CDS1, TAM41); EC 2.7.7.41
7. CDP-DG(14:1(11Z)/15:0) + Glycerol 3-phosphate => Cytidine monophosphate + PGP(16:0/16:0) + Hydrogen Ion; catalysed by CDP-diacylglycerol--glycerol-3-phosphate 3-phosphatidyltransferase (PGS1); EC 2.7.8.5
8. Water + PGP(16:0/16:0) => PG(16:0/16:0) + Phosphate; catalysed by Phosphatidylglycerophosphatase GEP4, mitochondrial (GEP4); EC 3.1.3.27
9. PG(16:0/16:0) + CDP-DG(15:1(11Z)/26:1(11Z)) => Cytidine monophosphate + Hydrogen Ion + CL(14:1(11Z)/15:0/15:1(11Z)/26:1(11Z)); catalysed by Cardiolipin synthase (CMP-forming) (CRD1); EC 2.7.8.41
10. CL(14:1(11Z)/15:0/15:1(11Z)/26:1(11Z)) => CL(14:1(11Z)/15:0/15:1(11Z)/26:1(11Z)) (the change is not specified)
11. CL(14:1(11Z)/15:0/15:1(11Z)/26:1(11Z)) => 1-MLCL(0:0/16:0/16:0/16:0); catalysed by lipase Cldp1 (CENPK1137D_3078)
12. 1-MLCL(0:0/16:0/16:0/16:0) => 2-MLCL(16:0/16:0/16:0/0:0)
13. 2-MLCL(16:0/16:0/16:0/0:0) => 2-MLCL(16:0/16:0/16:0/0:0) (the change is not specified)
14. 2-MLCL(16:0/16:0/16:0/0:0) => CL(14:1(11Z)/15:0/15:1(11Z)/26:1(11Z)); catalysed by transacylase Taz1p (CENPK1137D_1833)

Proteins:
Glycerol-3-phosphate O-acyltransferase 2 (GPT2, P36148); Glycerol-3-phosphate O-acyltransferase 1 (SCT1, P32784); acyl-CoA:lyso-phospholipid acyltransferase (ALE1, Q08548); Probable 1-acyl-sn-glycerol-3-phosphate acyltransferase (SLC1, P33333); Lipase 4 (TGL4, P36165); Lysophosphatidic acid:oleoyl-CoA acyltransferase 1 (LOA1, Q06508); Lipase 5 (TGL5, Q12043); CDP-diacylglycerol--glycerol-3-phosphate 3-phosphatidyltransferase (PGS1, P25578); Phosphatidate cytidylyltransferase, mitochondrial (TAM41, P53230); Phosphatidylglycerophosphatase GEP4, mitochondrial (GEP4, P38812); Protein UPS1, mitochondrial (UPS1, Q05776); Mitochondrial distribution and morphology protein 34 (MDM34, P53083); Phosphatidate cytidylyltransferase (CDS1, P38221); Mitochondrial distribution and morphology protein 35 (MDM35, O60200); Maintenance of mitochondrial morphology protein 1 (MMM1, P41800); Mitochondrial distribution and morphology protein 10 (MDM10, P18409); Mitochondrial distribution and morphology protein 12 (MDM12, Q92328); Cardiolipin synthase (CMP-forming) (CRD1, Q07560); lipase Cldp1 (CENPK1137D_3078, N1P9W4); transacylase Taz1p (CENPK1137D_1833, N1NWI7)

Metabolites:
(2E)-Hexadecenoyl-CoA; 1-MLCL(0:0/16:0/16:0/16:0); 1-palmitoylglycerol 3-phosphate; 2-MLCL(16:0/16:0/16:0/0:0); CDP-DG(14:1(11Z)/15:0); CDP-DG(15:1(11Z)/26:1(11Z)); CL(14:1(11Z)/15:0/15:1(11Z)/26:1(11Z)); Coenzyme A; Cytidine monophosphate; Cytidine triphosphate; Glycerol 3-phosphate; Glycerone phosphate; Hydrogen Ion; NADP; NADPH; PA(14:1(11Z)/15:0); PG(16:0/16:0); PGP(16:0/16:0); Palmityl-CoA; Phosphate; Pyrophosphate; Water

References:
PMID 8196651, PMID 7961476, PMID 15210723, PMID 7476212, PMID 8789261, PMID 9169874, PMID 11544256, PMID 8196765, PMID 24374639, PMID 7608137, PMID 1332308, PMID 8972579, PMID 8203164

Pathway: Cardiolipin Biosynthesis CL(14:1(11Z)/15:0/15:1(11Z)/26:1(11Z)) (SMP0008864, PW009722)